One subsystem of Gut microbiome atlas model msp_1019, a genome-scale metabolic model of Oxalobacter formigenes 1 (metagenomic species pangenome msp_1019): 13 reactions.
The model file names no subsystems; reactions are grouped by the subsystem or pathway that their identifiers have in BiGG, VMH, KEGG or MetaCyc, so a group may be only a fragment of its pathway.

reaction | equation | compartment | EC | gene rule | PMID
L-Tyrosine:2-oxoglutarate aminotransferase | 2-Oxoglutarate + L-Tyrosine <-> L-Glutamate + p-hydroxyphenylpyruvate | cytosol | 2.6.1.1, 2.6.1.1, 2.6.1.9, 2.6.1.5, 2.6.1.57, 2.6.1.9 | - | -
2-octaprenyl-6-hydroxyphenol methylase | S-Adenosyl-L-methionine + 2-Octaprenyl-6-hydroxyphenol -> S-Adenosyl-homocysteine + H+ + 2-Octaprenyl-6-methoxyphenol | cytosol | 2.1.1.64 | - | -
3-demethylubiquinone-9 3-o-methyltransferase | S-Adenosyl-L-methionine + 2-Octaprenyl-3-methyl-5-hydroxy-6-methoxy-1,4-benzoquinone <-> S-Adenosyl-homocysteine + Ubiquinone-8 | cytosol | 2.1.1.64 | - | -
S-adenosyl-L-methionine:3-polyprenylcatechol 1-O-methyltransferase | S-Adenosyl-L-methionine + 3-Polyprenylcatechol <-> S-Adenosyl-homocysteine + 2-Polyprenyl-6-methoxyphenol | cytosol | 2.1.1.- | - | -
rxn03397 | S-Adenosyl-L-methionine + 2-Octaprenyl-6-methoxy-1,4-benzoquinone -> S-Adenosyl-homocysteine + H+ + 2-Octaprenyl-3-methyl-6-methoxy-1,4-benzoquinone | cytosol | 2.1.1.- | - | -
Hydroxybenzoate octaprenyltransferase | 4-Hydroxybenzoate + Farnesylfarnesylgeraniol -> PPi + 3-Octaprenyl-4-hydroxybenzoate | cytosol | 2.5.1.- | - | -
Octaprenyl-hydroxybenzoate decarboxylase | H+ + 3-Octaprenyl-4-hydroxybenzoate -> CO2 + 2-Octaprenylphenol | cytosol | 4.1.1.- | - | -
rxn04674 | S-Adenosyl-L-methionine + Demethylphylloquinone -> S-Adenosyl-homocysteine + H+ + Vitamin K1 | cytosol | 2.1.1.- | - | -
S-adenosyl-L-methionine:gamma-tocopherol 5-O-methyltransferase | S-Adenosyl-L-methionine + gamma-Tocopherol -> S-Adenosyl-homocysteine + H+ + Vitamin E | cytosol | 2.1.1.95 | - | -
s-adenosylmethione:2-demethylmenaquinol methyltransferase | S-Adenosyl-L-methionine + H+ + 2dmmq7 -> S-Adenosyl-homocysteine + mql7 | cytosol | 2.1.1.- | - | -
rxn07335 | S-Adenosyl-L-methionine + delta-Tocopherol -> S-Adenosyl-homocysteine + H+ + beta-Tocopherol | cytosol | 2.1.1.95 | - | -
rxn11642 | CO2 + 2-Polyprenylphenol <-> H+ + 4-Hydroxy-3-polyprenylbenzoate | cytosol | 4.1.1.- | - | -
2-succinyl-6-hydroxy-2,4-cyclohexadiene-1-carboxylate synthase | 2-Succinyl-5-enolpyruvyl-6-hydroxy-3-cyclohexene-1-carboxylate -> Pyruvate + SHCHC | cytosol | 4.2.99.20 | - | -

Subsystem: Ubiquinone and other terpenoid-quinone biosynthesis